MetaCyc:salicylate biosynthesis I in an organism or community that the file does not name
Subsystem of Model Exported from COBRA Toolbox (emilpaulitz/PCM), a genome-scale metabolic model of an organism or community that the file does not name. It holds 4 reactions and 2 genes.

reaction | equation | compartment | EC | gene rule | PMID
R01717_EXP_1: chorismate hydroxymutase | 2 H+, proton + Chorismate => Isochorismate | chloroplast | - | ATBla_1_1G27510 | -
R01717_REV_EXP_1: chorismate hydroxymutase (reversible) | Isochorismate => 2 H+, proton + Chorismate | chloroplast | - | ATBla_1_1G27510 | -
R01717_EXP_2: chorismate hydroxymutase | 2 H+, proton + Chorismate => Isochorismate | chloroplast | - | ATBla_1_1G66830 | -
R01717_REV_EXP_2: chorismate hydroxymutase (reversible) | Isochorismate => 2 H+, proton + Chorismate | chloroplast | - | ATBla_1_1G66830 | -

Genes: ATBla_1_1G27510, ATBla_1_1G66830